communityA_1313290_3_modelXA_1165092_3_model (LuisSoares/MMinte): Reactions with no subsystem (part 13 of 14)
Organism: Erysipelothrix rhusiopathiae SY1027
1916 reactions and 1406 genes.

1766. Protein biosynthesis (modelB_rxn13782_c0)
   → Protein biosynthesis  (cytosol_0)
   Genes: (RefSeq.1165092.3.ALYD01000055.CDS.5927.7432.rev or (fig|1165092.3.peg.2733)) and (fig|1165092.3.peg.2904) and (fig|1165092.3.peg.2903) and unknown gene and (fig|1165092.3.peg.2880) and (fig|1165092.3.peg.2566) and ((fig|1165092.3.peg.1109) or RefSeq.1165092.3.ALYD01000009.CDS.39269.40675.rev) and unknown gene and (fig|1165092.3.peg.2864) and (fig|1165092.3.peg.2865) and (fig|1165092.3.peg.528) and ((fig|1165092.3.peg.454) or RefSeq.1165092.3.ALYD01000003.CDS.84596.85984.fwd) and (RefSeq.1165092.3.ALYD01000001.CDS.143874.145760.rev or (fig|1165092.3.peg.129)) and ((fig|1165092.3.peg.86) or RefSeq.1165092.3.ALYD01000001.CDS.95987.97132.rev) and (fig|1165092.3.peg.2054) and (fig|1165092.3.peg.46) and (fig|1165092.3.peg.1554) and (fig|1165092.3.peg.2860) and ((fig|1165092.3.peg.1634) or RefSeq.1165092.3.ALYD01000016.CDS.3652.6066.rev) and (fig|1165092.3.peg.127) and (fig|1165092.3.peg.14) and (fig|1165092.3.peg.2707) and (fig|1165092.3.peg.2055) and unknown gene and ((fig|1165092.3.peg.2304) or RefSeq.1165092.3.ALYD01000031.CDS.23804.25024.rev) and ((fig|1165092.3.peg.445) or RefSeq.1165092.3.ALYD01000003.CDS.74551.75693.rev) and (fig|1165092.3.peg.2901) and ((fig|1165092.3.peg.206) or RefSeq.1165092.3.ALYD01000001.CDS.235701.236678.rev) and (RefSeq.1165092.3.ALYD01000015.CDS.2496.4310.rev or (fig|1165092.3.peg.1568)) and (fig|1165092.3.peg.2698) and (fig|1165092.3.peg.2863) and (fig|1165092.3.peg.2596) and unknown gene and (fig|1165092.3.peg.475) and (fig|1165092.3.peg.576) and (fig|1165092.3.peg.182) and (fig|1165092.3.peg.181) and (fig|1165092.3.peg.1637) and ((fig|1165092.3.peg.197) or RefSeq.1165092.3.ALYD01000001.CDS.225312.226625.rev) and (fig|1165092.3.peg.2708) and (fig|1165092.3.peg.2881) and unknown genes and (fig|1165092.3.peg.2564) and (fig|1165092.3.peg.2859) and (fig|1165092.3.peg.2858) and (RefSeq.1165092.3.ALYD01000015.CDS.57335.60586.rev or (fig|1165092.3.peg.1608)) and (fig|1165092.3.peg.1555) and ((fig|1165092.3.peg.3055) or RefSeq.1165092.3.ALYD01000126.CDS.1.527.rev or (fig|1165092.3.peg.2446) or RefSeq.1165092.3.ALYD01000196.CDS.1.693.fwd) and (fig|1165092.3.peg.2862) and (fig|1165092.3.peg.2857) and (fig|1165092.3.peg.2905) and unknown gene and (fig|1165092.3.peg.2902) and ((fig|1165092.3.peg.1569) or RefSeq.1165092.3.ALYD01000015.CDS.4336.5607.rev) and ((fig|1165092.3.peg.13) or RefSeq.1165092.3.ALYD01000015.CDS.64560.65798.rev) and ((fig|1165092.3.peg.862) or RefSeq.1165092.3.ALYD01000006.CDS.92724.94172.rev) and unknown gene and ((fig|1165092.3.peg.2692) or RefSeq.1165092.3.ALYD01000051.CDS.2464.5103.rev) and (fig|1165092.3.peg.476) and unknown gene and (fig|1165092.3.peg.865) and (fig|1165092.3.peg.2882) and (fig|1165092.3.peg.2861) and (fig|1165092.3.peg.1409) and unknown gene and (fig|1165092.3.peg.2706) and (fig|1165092.3.peg.2568) and (fig|1165092.3.peg.474) and ((fig|1165092.3.peg.2044) or RefSeq.1165092.3.ALYD01000024.CDS.44541.46346.rev) and (fig|1165092.3.peg.2883) and (fig|1165092.3.peg.91) and (fig|1165092.3.peg.2709) and (fig|1165092.3.peg.480) and (fig|1165092.3.peg.95) and (fig|1165092.3.peg.2704) and (fig|1165092.3.peg.47)

1767. cis 2 Methyl 5 isopropylhexa 2 5 dienal dehydrogenase (modelB_rxn04270_c0)
   H2O + NAD + cis 2 Methyl 5 isopropylhexa 2 5 dienal ⇌ NADH + 2 H + cis 2 Methyl 5 isopropylhexa 2 5 dienoic acid  (cytosol_0)
   Genes: (fig|1165092.3.peg.1655) or RefSeq.1165092.3.ALYD01000016.CDS.25801.26883.rev

1768. 4 hydroxy 5 phenyltetrahydro 1 3 oxazin 2 one NAD oxidoreductase (modelB_rxn11838_c0)
   NAD + 4 Hydroxy 5 phenyltetrahydro 1 3 oxazin 2 one ⇌ NADH + H + 5 Phenyl 1 3 oxazinane 2 4 dione  (cytosol_0)
   Genes: (fig|1165092.3.peg.1449) or (fig|1165092.3.peg.2373) or (fig|1165092.3.peg.2818) or (fig|1165092.3.peg.1717) or (fig|1165092.3.peg.2440)

1769. D Fuconate hydro lyase (modelB_rxn02608_c0)
   D Fuconate ⇌ H2O + 2 Dehydro 3 deoxy D fuconate  (cytosol_0)
   Genes: RefSeq_._1165092_._3_._ALYD01000052_._CDS_._1969_._2850_._rev

1770. ATP 6 deoxy L galactose 1 phosphotransferase (modelB_rxn02262_c0)
   ATP + L Fucose ⇌ ADP + H + L Fucose 1 phosphate  (cytosol_0)
   Genes: RefSeq.1165092.3.ALYD01000030.CDS.31405.32310.rev or (fig|1165092.3.peg.2278)

1771. 1 tetradec 7 enoyl sn glycerol 3 phosphate O acyltransferase n C14 1 (modelB_rxn08085_c0)
   H + Tetradecenoyl ACP + 1 tetradec 7 enoyl sn glycerol 3 phosphate → ACP + 1 2 ditetradec 7 enoyl sn glycerol 3 phosphate  (cytosol_0)
   Genes: RefSeq_._1165092_._3_._ALYD01000011_._CDS_._91240_._92004_._fwd

1772. Oxalate CoA ligase AMP forming (modelB_rxn01135_c0)
   ATP + CoA + Oxalate ⇌ PPi + AMP + Oxalyl CoA  (cytosol_0)
   Genes: fig|1165092.3.peg.339

1773. alcophosphamide NAD oxidoreductase (modelB_rxn11809_c0)
   NADH + H + Aldophosphamide ⇌ NAD + Alcophosphamide  (cytosol_0)
   Genes: (fig|1165092.3.peg.1449) or (fig|1165092.3.peg.2373) or (fig|1165092.3.peg.2818) or (fig|1165092.3.peg.1717) or (fig|1165092.3.peg.2440)

1774. beta alanyl CoA ammonia lyase acryloyl CoA forming (modelB_rxn02182_c0)
   beta Alanyl CoA ⇌ NH3 + Acrylyl CoA  (cytosol_0)
   Genes: (fig|1165092.3.peg.2133) or RefSeq.1165092.3.ALYD01000027.CDS.2184.3515.fwd

1775. 3 Isopropylmalate NAD oxidoreductase (modelB_rxn03062_c0)
   NAD + 3 Isopropylmalate ⇌ NADH + H + 2 isopropyl 3 oxosuccinate  (cytosol_0)
   Genes: ((fig|1165092.3.peg.2297) or (fig|1165092.3.peg.2173) or RefSeq.1165092.3.ALYD01000031.CDS.13972.15066.rev) or ((fig|1165092.3.peg.2297) or (fig|1165092.3.peg.2173) or RefSeq.1165092.3.ALYD01000031.CDS.13972.15066.rev)

1776. R01652 (modelB_rxn01208_c0)
   H + 2 isopropyl 3 oxosuccinate → CO2 + 4MOP  (cytosol_0)
   Genes: (fig|1165092.3.peg.2297) or (fig|1165092.3.peg.2173) or RefSeq.1165092.3.ALYD01000031.CDS.13972.15066.rev

1777. L valine carboxy lyase 2 methylpropanamine forming (modelB_rxn01046_c0)
   H + L Valine ⇌ CO2 + Isobutylamine  (cytosol_0)
   Genes: fig|1165092.3.peg.683

1778. Lysophospholipase L2 2 acylglycerophosphoglycerol n C14 1 (modelB_rxn08847_c0)
   H2O + 2 Acyl sn glycero 3 phosphoglycerol tetradec 7 enoyl → H + Glycerophosphoglycerol + tetradecenoate  (cytosol_0)
   Genes: RefSeq.1165092.3.ALYD01000078.CDS.1054.1809.rev or (fig|1165092.3.peg.2274) or RefSeq.1165092.3.ALYD01000180.CDS.644.907.fwd or (fig|1165092.3.peg.3027) or RefSeq.1165092.3.ALYD01000161.CDS.1.615.fwd or RefSeq.1165092.3.ALYD01000030.CDS.26443.27387.rev

1779. Acetyl CoA carboxylase phosphate phosphohydrolase (modelB_rxn06356_c0)
   H2O + Acetyl CoA carboxylase phosphate ⇌ Phosphate + H + Acetyl CoA carboxylase  (cytosol_0)
   Genes: RefSeq_._1165092_._3_._ALYD01000151_._CDS_._637_._1104_._fwd

1780. ATP R mevalonate 5 phosphotransferase (modelB_rxn01607_c0)
   ATP + Mevalonic acid ⇌ ADP + H + 5 phosphomevalonate  (cytosol_0)
   Genes: fig|1165092.3.peg.617

1781. R03544 (modelB_rxn02527_c0)
   NADH + H + Butanal ⇌ NAD + n Butanol  (cytosol_0)
   Genes: ((fig|1165092.3.peg.2635) or (fig|1165092.3.peg.2454)) and unknown gene

1782. 2 naphthylmethanol NAD oxidoreductase (modelB_rxn04736_c0)
   NAD + 2 Naphthylmethanol ⇌ NADH + H + 2 Naphthaldehyde  (cytosol_0)
   Genes: (fig|1165092.3.peg.1449) or (fig|1165092.3.peg.2373) or (fig|1165092.3.peg.2818) or (fig|1165092.3.peg.1717) or (fig|1165092.3.peg.2440)

1783. R06928 (modelB_rxn04737_c0)
   H2O + NAD + 2 Naphthaldehyde ⇌ NADH + 2 H + 2 Naphthoic acid  (cytosol_0)
   Genes: (fig|1165092.3.peg.1655) or RefSeq.1165092.3.ALYD01000016.CDS.25801.26883.rev

1784. galactitol 1 phosphate NAD oxidoreductase (modelB_rxn03489_c0)
   NAD + Galactitol 1 phosphate ⇌ NADH + L Tagatose 6 phosphate  (cytosol_0)
   Genes: fig|1165092.3.peg.1504

1785. Arbutin 6 phosphate glucohydrolase (modelB_rxn03481_c0)
   H2O + Arbutin 6P → Quinol + beta D Glucose 6 phosphate  (cytosol_0)
   Genes: ((fig|1165092.3.peg.1954) or (fig|1165092.3.peg.1770)) or ((fig|1165092.3.peg.1954) or (fig|1165092.3.peg.1770))

1786. primary (modelB_rxn05871_c0)
   NAD + 1 Alcohol ⇌ NADH + H + RCHO  (cytosol_0)
   Genes: (fig|1165092.3.peg.1449) or (fig|1165092.3.peg.2373) or (fig|1165092.3.peg.2818) or (fig|1165092.3.peg.1717) or (fig|1165092.3.peg.2440)

1787. myo inositol hexakisphosphate 4 phosphohydrolase (modelB_rxn02418_c0)
   H2O + Phytate ⇌ Phosphate + H + Inositol 1 2 3 5 6 pentakisphosphate  (cytosol_0)
   Genes: RefSeq_._1165092_._3_._ALYD01000026_._CDS_._1_._935_._rev or RefSeq_._1165092_._3_._ALYD01000037_._CDS_._23287_._23922_._rev or RefSeq_._1165092_._3_._ALYD01000010_._CDS_._87062_._88294_._fwd

1788. Maltodextrin glucosidase dextrin (modelB_rxn09989_c0)
   5 H2O + Dextrin → 6 D Glucose  (cytosol_0)
   Genes: fig|1165092.3.peg.1921

1789. UDPglucosamine 4 epimerase (modelB_rxn02737_c0)
   UDP glucosamine ⇌ UDP galactosamine  (cytosol_0)
   Genes: (fig|1165092.3.peg.1325) or (fig|1165092.3.peg.1661) or (fig|1165092.3.peg.1753)

1790. R06789 (modelB_rxn04604_c0)
   H2O + 2 Hydroxy 6 ketononatrienedioate → H + Fumarate + Oxopent 4 enoate  (cytosol_0)
   Genes: fig|1165092.3.peg.356

1791. 2 3 Dihydroxy 3 methylpentanoate hydro lyase (modelB_rxn03437_c0)
   2 3 Dihydroxy 3 methylvalerate → H2O + 3MOP  (cytosol_0)
   Genes: (fig|1165092.3.peg.1300) or RefSeq.1165092.3.ALYD01000011.CDS.42415.44061.fwd or (fig|1165092.3.peg.1690)

1792. ATP R glycerate 2 phosphotransferase (modelB_rxn08647_c0)
   ATP + Glycerate ⇌ ADP + H + 2 Phospho D glycerate  (cytosol_0)
   Genes: fig|1165092.3.peg.198

1793. Ureidoglycine aminohydrolase (modelB_rxn03842_c0)
   H2O + Ureidoglycine ⇌ NH3 + Ureidoglycolate  (cytosol_0)
   Genes: (fig|1165092.3.peg.1186) or RefSeq.1165092.3.ALYD01000010.CDS.23625.24728.rev

1794. R04917 (modelB_rxn03366_c0)
   H2O + NADP + 5 2 Formylethyl 4 6 dihydroxypicolinate ⇌ NADPH + 2 H + 5 2 Carboxyethyl 4 6 dihydroxypicolinate  (cytosol_0)
   Genes: (fig|1165092.3.peg.1655) or RefSeq.1165092.3.ALYD01000016.CDS.25801.26883.rev

1795. R04916 (modelB_rxn03365_c0)
   H2O + NAD + 5 2 Formylethyl 4 6 dihydroxypicolinate ⇌ NADH + 2 H + 5 2 Carboxyethyl 4 6 dihydroxypicolinate  (cytosol_0)
   Genes: (fig|1165092.3.peg.1655) or RefSeq.1165092.3.ALYD01000016.CDS.25801.26883.rev

1796. 1 octadec 7 enoyl sn glycerol 3 phosphate O acyltransferase n C18 1 (modelB_rxn08089_c0)
   H + Octadecenoyl ACP + 1 octadec 11 enoyl sn glycerol 3 phosphate → ACP + 1 2 dioctadec 11 enoyl sn glycerol 3 phosphate  (cytosol_0)
   Genes: RefSeq_._1165092_._3_._ALYD01000011_._CDS_._91240_._92004_._fwd

1797. 6 phospho beta glucosidase (modelB_rxn09992_c0)
   H2O + Salicin 6P → D glucose 6 phosphate + Saligenin  (cytosol_0)
   Genes: (fig|1165092.3.peg.1954) or (fig|1165092.3.peg.1770)

1798. O phospho L serine phosphohydrolase (modelB_rxn00420_c0)
   H2O + phosphoserine → Phosphate + L Serine  (cytosol_0)
   Genes: RefSeq_._1165092_._3_._ALYD01000026_._CDS_._1_._935_._rev or RefSeq_._1165092_._3_._ALYD01000037_._CDS_._23287_._23922_._rev or RefSeq_._1165092_._3_._ALYD01000010_._CDS_._87062_._88294_._fwd

1799. R08087 (modelB_rxn07876_c0)
   H2O + NAD + R Citronellal ⇌ NADH + 2 H + Citronellate  (cytosol_0)
   Genes: (fig|1165092.3.peg.1655) or RefSeq.1165092.3.ALYD01000016.CDS.25801.26883.rev

1800. R08096 (modelB_rxn07885_c0)
   H2O + NAD + S Citronellal ⇌ NADH + 2 H + Citronellate  (cytosol_0)
   Genes: (fig|1165092.3.peg.1655) or RefSeq.1165092.3.ALYD01000016.CDS.25801.26883.rev

1801. GDP L fucose NADP 4 oxidoreductase 3 5 epimerizing (modelB_rxn03962_c0)
   NADP + GDP L fucose ⇌ NADPH + H + GDP 4 dehydro D rhamnose  (cytosol_0)
   Genes: fig|1165092.3.peg.2971

1802. 2 Acetolactate methylmutase (modelB_rxn02187_c0)
   ALCTT ⇌ 2 Oxo 3 hydroxyisovalerate  (cytosol_0)
   Genes: RefSeq.1165092.3.ALYD01000004.CDS.42662.43681.rev or (fig|1165092.3.peg.567)

1803. 2 3 Dihydroxy 3 methylbutanoate NADP oxidoreductase isomerizing (modelB_rxn03068_c0)
   NADP + 2 3 Dihydroxy isovalerate ⇌ NADPH + H + 2 Oxo 3 hydroxyisovalerate  (cytosol_0)
   Genes: (RefSeq.1165092.3.ALYD01000004.CDS.42662.43681.rev or (fig|1165092.3.peg.567)) or (RefSeq.1165092.3.ALYD01000004.CDS.42662.43681.rev or (fig|1165092.3.peg.567))

1804. 3 Mercaptolactate NAD oxidoreductase (modelB_rxn02228_c0)
   NAD + 3 Mercaptolactate ⇌ NADH + H + Mercaptopyruvate  (cytosol_0)
   Genes: fig|1165092.3.peg.931

1805. ATP erythritol 4 phosphotransferase (modelB_rxn01754_c0)
   ATP + Phycite ⇌ ADP + D Erythritol 4 phosphate  (cytosol_0)
   Genes: RefSeq.1165092.3.ALYD01000009.CDS.29046.30545.rev or (fig|1165092.3.peg.1097)

1806. R06063 (modelB_rxn04132_c0)
   H2O + 5 Hydroxyisourate → CO2 + H + R Allantoin  (cytosol_0)
   Genes: unknown gene

1807. P1 P4 bis5 uridyl tetraphosphate uridylohydrolase (modelB_rxn00714_c0)
   H2O + UppppU → UTP + H + UMP  (cytosol_0)
   Genes: (fig|1165092.3.peg.464) or (fig|1165092.3.peg.398)

1808. 6 Phospho D glucono 1 5 lactone lactonohydrolase (modelB_rxn01476_c0)
   H2O + 6 phospho D glucono 1 5 lactone → H + 6 Phospho D gluconate  (cytosol_0)
   Genes: fig|1165092.3.peg.500

1809. ATP viomycin O phosphotransferase (modelB_rxn02576_c0)
   ATP + Viomycin ⇌ ADP + H + O Phosphoviomycin  (cytosol_0)
   Genes: (fig|1165092.3.peg.1033) or RefSeq.1165092.3.ALYD01000008.CDS.61471.61884.rev

1810. Glycolate oxygen 2 oxidoreductase (modelB_rxn00333_c0)
   O2 + Glycolate → H2O2 + Glyoxalate  (cytosol_0)
   Genes: unknown gene and (fig|1165092.3.peg.930)

1811. ATP GTP 3 diphosphotransferase (modelB_rxn00303_c0)
   ATP + GTP ⇌ AMP + 2 H + Guanosine 5 triphosphate 3 diphosphate  (cytosol_0)
   Genes: ((fig|1165092.3.peg.2005) or (fig|1165092.3.peg.721) or (fig|1165092.3.peg.1698)) or (fig|1165092.3.peg.2284)

1812. O phospho L homoserine phosphate lyase adding waterL threonine forming (modelB_rxn01069_c0)
   H2O + O Phospho L homoserine → Phosphate + L Threonine  (cytosol_0)
   Genes: RefSeq_._1165092_._3_._ALYD01000069_._CDS_._1_._1460_._rev

1813. acyl CoA sphingosine N acyltransferase (modelB_rxn07108_c0)
   Sphinganine + Acyl CoA ⇌ CoA + 2 H + Dihydroceramide  (cytosol_0)
   Genes: RefSeq_._1165092_._3_._ALYD01000011_._CDS_._9392_._10012_._fwd or RefSeq_._1165092_._3_._ALYD01000011_._CDS_._13476_._14147_._fwd

1814. 5 Oxopent 3 ene 1 2 5 tricarboxylate carboxy lyase (modelB_rxn02884_c0)
   H + 5 Carboxy 2 oxohept 3 enedioate ⇌ CO2 + 2 Oxohept 3 enedioate  (cytosol_0)
   Genes: fig|1165092.3.peg.423

1815. ATP nicotinamide nucleotide adenylyltransferase (modelB_rxn00105_c0)
   ATP + Nicotinamide ribonucleotide ⇌ NAD + PPi  (cytosol_0)
   Genes: fig|1165092.3.peg.50

1816. O Phospho 4 hydroxy L threonine phospho lyase adding water (modelB_rxn03446_c0)
   H2O + 4 Phosphonooxy threonine → Phosphate + 4 Hydroxy L threonine  (cytosol_0)
   Genes: RefSeq_._1165092_._3_._ALYD01000069_._CDS_._1_._1460_._rev

1817. Coproporphyrinogen oxygen oxidoreductasedecarboxylating (modelB_rxn02303_c0)
   O2 + 2 H + CoproporphyrinogenIII ⇌ 2 H2O + 2 CO2 + ProtoporphyrinogenIX  (cytosol_0)
   Genes: fig|1165092.3.peg.1406

1818. Lysophospholipase L2 2 acylglycerophosphoethanolamine n C14 1 (modelB_rxn08840_c0)
   H2O + 2 Acyl sn glycero 3 phosphoethanolamine tetradec 7 enoyl → H + Glycerophosphoethanolamine + tetradecenoate  (cytosol_0)
   Genes: RefSeq.1165092.3.ALYD01000078.CDS.1054.1809.rev or (fig|1165092.3.peg.2274) or RefSeq.1165092.3.ALYD01000180.CDS.644.907.fwd or (fig|1165092.3.peg.3027) or RefSeq.1165092.3.ALYD01000161.CDS.1.615.fwd or RefSeq.1165092.3.ALYD01000030.CDS.26443.27387.rev

1819. 4 5 Dihydro 4 oxo 5 imidazolepropanoate hydro lyase (modelB_rxn02085_c0)
   H + 4 Imidazolone 5 propanoate ⇌ H2O + Urocanate  (cytosol_0)
   Genes: RefSeq_._1165092_._3_._ALYD01000004_._CDS_._71139_._72023_._rev

1820. D Galactose 6 phosphate ketol isomerase (modelB_rxn02318_c0)
   6 Phospho D galactose ⇌ D Tagatose 6 phosphate  (cytosol_0)
   Genes: RefSeq.1165092.3.ALYD01000036.CDS.14015.15499.rev or (fig|1165092.3.peg.2457)

1821. ATP D tagatose 6 phosphate 1 phosphotransferase (modelB_rxn02314_c0)
   ATP + D Tagatose 6 phosphate ⇌ ADP + H + D Tagatose 1 6 biphosphate  (cytosol_0)
   Genes: (unknown gene and (RefSeq.1165092.3.ALYD01000030.CDS.31405.32310.rev or (fig|1165092.3.peg.2278))) or ((fig|1165092.3.peg.2750) or (fig|1165092.3.peg.1239) or RefSeq.1165092.3.ALYD01000024.CDS.19157.20383.fwd or RefSeq.1165092.3.ALYD01000010.CDS.83350.84609.fwd or (fig|1165092.3.peg.2871) or RefSeq.1165092.3.ALYD01000057.CDS.5321.6391.rev or RefSeq.1165092.3.ALYD01000082.CDS.1035.2012.rev) or ((fig|1165092.3.peg.1662) or RefSeq.1165092.3.ALYD01000016.CDS.37059.38240.rev)

1822. Galactitol 1 phosphate NAD oxidoreductase (modelB_rxn03856_c0)
   NAD + Galactitol 1 phosphate ⇌ NADH + H + D Tagatose 6 phosphate  (cytosol_0)
   Genes: (fig|1165092.3.peg.1504) or (fig|1165092.3.peg.1504)

1823. R06371 (modelB_rxn04238_c0)
   H2O + 4 Isopropenyl 2 oxy cyclohexanecarboxyl CoA ⇌ H + 3 Isopropenylpimelyl CoA  (cytosol_0)
   Genes: fig|1165092.3.peg.356

1824. ATP protein L histidine Npi phosphotransferase (modelB_rxn06197_c0)
   ATP + Protein histidine ⇌ ADP + H + Protein N pros phosphohistidine  (cytosol_0)
   Genes: (fig|1165092.3.peg.1638) or RefSeq.1165092.3.ALYD01000016.CDS.8270.9469.rev

1825. violaxanthin neoxanthin isomerase epoxide opening (modelB_rxn04757_c0)
   Violaxanthin ⇌ Neoxanthin  (cytosol_0)
   Genes: (fig|1165092.3.peg.1873) or (fig|1165092.3.peg.366)

1826. Z phenylacetaldehyde oxime hydro lyase (modelB_rxn07454_c0)
   Z Phenylacetaldehyde oxime ⇌ H2O + Benzyl cyanide  (cytosol_0)
   Genes: RefSeq.1165092.3.ALYD01000017.CDS.49342.50511.fwd or (fig|1165092.3.peg.1724)

1827. cellobiose glucohydrolase (modelB_rxn00222_c0)
   H2O + CELB → 2 D Glucose  (cytosol_0)
   Genes: fig|1165092.3.peg.1009

1828. trypanothione hydroperoxide oxidoreductase (modelB_rxn12052_c0)
   TSH + ROOH ⇌ H2O + TSST + ROH  (cytosol_0)
   Genes: RefSeq_._1165092_._3_._ALYD01000033_._CDS_._11833_._12378_._fwd or RefSeq_._1165092_._3_._ALYD01000010_._CDS_._79349_._79807_._fwd

1829. Propane 1 2 diol NAD oxidoreductase (modelB_rxn01615_c0)
   NAD + 1 2 Propanediol ⇌ NADH + H + L Lactaldehyde  (cytosol_0)
   Genes: ((fig|1165092.3.peg.2097) or RefSeq.1165092.3.ALYD01000026.CDS.11401.12549.rev) or ((fig|1165092.3.peg.2097) or RefSeq.1165092.3.ALYD01000026.CDS.11401.12549.rev)

1830. 1 hexadec 7 enoyl sn glycerol 3 phosphate O acyltransferase n C16 1 (modelB_rxn08087_c0)
   H + Hexadecenoyl ACP + 1 hexadec 9 enoyl sn glycerol 3 phosphate → ACP + 1 2 dihexadec 9 enoyl sn glycerol 3 phosphate  (cytosol_0)
   Genes: RefSeq_._1165092_._3_._ALYD01000011_._CDS_._91240_._92004_._fwd

1831. diacylglycerol kinase n C16 1 (modelB_rxn08298_c0)
   ATP + 1 2 Diacyl sn glycerol dihexadec 9 enoyl ⇌ ADP + 1 2 dihexadec 9 enoyl sn glycerol 3 phosphate  (cytosol_0)
   Genes: (fig|1165092.3.peg.1033) or RefSeq.1165092.3.ALYD01000008.CDS.61471.61884.rev

1832. ATP pyridoxine 5 phosphotransferase (modelB_rxn01396_c0)
   ATP + Pyridoxol ⇌ ADP + H + Pyridoxine phosphate  (cytosol_0)
   Genes: fig|1165092.3.peg.198

1833. S Malate NADP oxidoreductaseoxaloacetate decarboxylating (modelB_rxn00161_c0)
   NADP + L Malate → NADPH + CO2 + Pyruvate  (cytosol_0)
   Genes: fig|1165092.3.peg.635

1834. ATP pyridoxal 5 phosphotransferase (modelB_rxn01807_c0)
   ATP + PM ⇌ ADP + H + Pyridoxamine phosphate  (cytosol_0)
   Genes: fig|1165092.3.peg.198

1835. malonate carboxy lyase biotin independentbiotin dependent (modelB_rxn12206_c0)
   H + Malonate → CO2 + Acetate  (cytosol_0)
   Genes: RefSeq_._1165092_._3_._ALYD01000032_._CDS_._2693_._3811_._rev and unknown genes

1836. chitobiose N acetylglucosaminohydrolase (modelB_rxn00016_c0)
   H2O + Chitobiose → 2 N Acetyl D glucosamine  (cytosol_0)
   Genes: (fig|1165092.3.peg.1063) or (fig|1165092.3.peg.1015)

1837. ATP selenide water phosphotransferase (modelB_rxn02569_c0)
   H2O + ATP + Selenide ⇌ Phosphate + AMP + 2 H + Selenophosphate  (cytosol_0)
   Genes: (fig|1165092.3.peg.1901) or (fig|1165092.3.peg.1902)

1838. trichloroethanol NAD oxidoreductase (modelB_rxn04908_c0)
   NADH + H + Chloral hydrate ⇌ H2O + NAD + Trichloroethanol  (cytosol_0)
   Genes: (fig|1165092.3.peg.1449) or (fig|1165092.3.peg.2373) or (fig|1165092.3.peg.2818) or (fig|1165092.3.peg.1717) or (fig|1165092.3.peg.2440)

1839. 2 Methylmalate hydro lyase (modelB_rxn02749_c0)
   D Citramalate ⇌ H2O + Citraconate  (cytosol_0)
   Genes: (fig|1165092.3.peg.1730) or (fig|1165092.3.peg.918) or (fig|1165092.3.peg.358)

1840. Acyl CoA retinol O acyltransferase (modelB_rxn06160_c0)
   Retinol + Acyl CoA ⇌ CoA + H + Retinyl ester  (cytosol_0)
   Genes: (fig|1165092.3.peg.1639) or RefSeq.1165092.3.ALYD01000016.CDS.9608.10603.rev

1841. 2 3 Cyclic AMP 3 nucleotidohydrolase (modelB_rxn02521_c0)
   H2O + 2 3 Cyclic AMP → H + 3 AMP  (cytosol_0)
   Genes: fig|1165092.3.peg.2431

1842. R07678 (modelB_rxn07493_c0)
   Phosphate + H + GDP L galactose ⇌ GDP + L Galactose 1 phosphate  (cytosol_0)
   Genes: fig|1165092.3.peg.496

1843. 2 mercaptoethanesulfonate acetoacetate NADP oxidoreductase decarboxylating (modelB_rxn03979_c0)
   NADP + Acetoacetate + CoM ⇌ NADPH + CO2 + 2 Oxopropyl CoM  (cytosol_0)
   Genes: RefSeq_._1165092_._3_._ALYD01000021_._CDS_._45155_._46102_._rev or RefSeq_._1165092_._3_._ALYD01000042_._CDS_._8974_._9888_._rev

1844. 1 2 Ethanediol NAD oxidoreductase (modelB_rxn01305_c0)
   NAD + 1 2 Ethanediol ⇌ NADH + H + Glycolaldehyde  (cytosol_0)
   Genes: (fig|1165092.3.peg.2097) or RefSeq.1165092.3.ALYD01000026.CDS.11401.12549.rev

1845. Protein L serine epimerase (modelB_rxn06870_c0)
   Protein serine ⇌ Protein D serine  (cytosol_0)
   Genes: RefSeq.1165092.3.ALYD01000025.CDS.1296.2120.fwd or (fig|1165092.3.peg.2048)

1846. D Mannonate NAD 5 oxidoreductase (modelB_rxn01775_c0)
   NAD + D Mannonate ⇌ NADH + H + D Fructuronate  (cytosol_0)
   Genes: (fig|1165092.3.peg.2306) or (fig|1165092.3.peg.2413)

1847. D glucuronate aldose ketose isomerase (modelB_rxn01080_c0)
   Glucuronate ⇌ D Fructuronate  (cytosol_0)
   Genes: RefSeq.1165092.3.ALYD01000004.CDS.13344.14759.fwd or (fig|1165092.3.peg.551) or RefSeq.1165092.3.ALYD01000013.CDS.90985.92409.rev or (fig|1165092.3.peg.1493)

1848. 2 3 Cyclic GMP 3 nucleotidohydrolase (modelB_rxn03483_c0)
   H2O + 2 3 Cyclic GMP → H + Gp  (cytosol_0)
   Genes: fig|1165092.3.peg.2431

1849. hydroxycinnamoyl CoA anthocyanidin 3 5 diglucoside 5 O glucoside 6 O hydroxycinnamoyltransferase (modelB_rxn07673_c0)
   4 Coumaroyl CoA + Delphin ⇌ CoA + Delphinidin 3 O beta D glucoside 5 O 6 coumaroyl beta D glucoside  (cytosol_0)
   Genes: fig|1165092.3.peg.1650

1850. retinol NAD oxidoreductase (modelB_rxn01530_c0)
   NAD + Retinol ⇌ NADH + H + Retinal  (cytosol_0)
   Genes: (fig|1165092.3.peg.1449) or (fig|1165092.3.peg.2373) or (fig|1165092.3.peg.2818) or (fig|1165092.3.peg.1717) or (fig|1165092.3.peg.2440)

1851. CMP N acetylneuraminate alpha N acetylneuraminyl 2 3 beta D galactoside alpha 2 8 N acetylneuraminyltransferase (modelB_rxn06728_c0)
   CMP N acetylneuraminate + alpha N Acetylneuraminyl 2 3 beta D galactosyl R ⇌ CMP + H + alpha N Acetylneuraminyl 2 8 alpha N acetylneuraminyl 2 3 beta D galactosyl R  (cytosol_0)
   Genes: fig|1165092.3.peg.2161

1852. Lysophospholipase L1 2 acylglycerophosphoethanolamine n C18 0 periplasm (modelB_rxn08808_c0)
   H2O + H + L 2 Lysophosphatidylethanolamine → Glycerophosphoethanolamine + ocdca  (cytosol_0)
   Genes: RefSeq.1165092.3.ALYD01000078.CDS.1054.1809.rev or (fig|1165092.3.peg.2274) or RefSeq.1165092.3.ALYD01000180.CDS.644.907.fwd or (fig|1165092.3.peg.3027) or RefSeq.1165092.3.ALYD01000161.CDS.1.615.fwd or RefSeq.1165092.3.ALYD01000030.CDS.26443.27387.rev

1853. 1 hydroxymethylnaphthalene NAD oxidoreductase (modelB_rxn04726_c0)
   NAD + 1 Naphthalenemethanol ⇌ NADH + H + 1 Naphthaldehyde  (cytosol_0)
   Genes: (fig|1165092.3.peg.1449) or (fig|1165092.3.peg.2373) or (fig|1165092.3.peg.2818) or (fig|1165092.3.peg.1717) or (fig|1165092.3.peg.2440)

1854. R06918 (modelB_rxn04727_c0)
   H2O + NAD + 1 Naphthaldehyde ⇌ NADH + 2 H + 1 Naphthoic acid  (cytosol_0)
   Genes: (fig|1165092.3.peg.1655) or RefSeq.1165092.3.ALYD01000016.CDS.25801.26883.rev

1855. 4 aminobutanal NAD 1 oxidoreductase (modelB_rxn01851_c0)
   H2O + NAD + 4 Aminobutanal → NADH + 2 H + GABA  (cytosol_0)
   Genes: (fig|1165092.3.peg.1655) or RefSeq.1165092.3.ALYD01000016.CDS.25801.26883.rev

1856. 2 phenyl 1 3 propanediol monocarbamate NAD oxidoreductase (modelB_rxn11834_c0)
   NAD + 2 Phenyl 1 3 propanediol monocarbamate ⇌ NADH + H + 3 Carbamoyl 2 phenylpropionaldehyde  (cytosol_0)
   Genes: (fig|1165092.3.peg.1449) or (fig|1165092.3.peg.2373) or (fig|1165092.3.peg.2818) or (fig|1165092.3.peg.1717) or (fig|1165092.3.peg.2440)

1857. 2 Deoxyadenosine 5 monophosphate phosphohydrolase (modelB_rxn01507_c0)
   H2O + dAMP → Phosphate + Deoxyadenosine  (cytosol_0)
   Genes: (fig|1165092.3.peg.703) or (fig|1165092.3.peg.702) or (fig|1165092.3.peg.1471)

1858. Deoxyadenosine aminohydrolase (modelB_rxn01858_c0)
   H2O + H + Deoxyadenosine → NH3 + Deoxyinosine  (cytosol_0)
   Genes: RefSeq_._1165092_._3_._ALYD01000010_._CDS_._39374_._41866_._rev

1859. ATP NAD 2 phosphotransferase (modelB_rxn00077_c0)
   ATP + NAD ⇌ NADP + ADP + H  (cytosol_0)
   Genes: fig|1165092.3.peg.2164

1860. Lysolecithin 2 3 acylmutase (modelB_rxn02391_c0)
   3 Lysolecithin ⇌ 2 Lysolecithin  (cytosol_0)
   Genes: RefSeq.1165092.3.ALYD01000011.CDS.66359.67723.fwd or (fig|1165092.3.peg.1321)

1861. R07417 (modelB_rxn05126_c0)
   H2O + NAD + gamma glutamyl gamma butyraldehyde → NADH + 2 H + gamma Glutamyl GABA  (cytosol_0)
   Genes: (fig|1165092.3.peg.1655) or RefSeq.1165092.3.ALYD01000016.CDS.25801.26883.rev

1862. RXN 5183c (modelB_rxn04658_c0)
   NADPH + H + N2 Acetyl L aminoadipyl delta phosphate → NADP + Phosphate + N2 Acetyl L aminoadipate semialdehyde  (cytosol_0)
   Genes: (fig|1165092.3.peg.1655) or RefSeq.1165092.3.ALYD01000016.CDS.25801.26883.rev

1863. R03634 (modelB_rxn02596_c0)
   H2O + Stachyose → Galactose + Melitose  (cytosol_0)
   Genes: (fig|1165092.3.peg.648) or RefSeq.1165092.3.ALYD01000004.CDS.134379.136571.rev

1864. Raffinose galactohydrolase (modelB_rxn00818_c0)
   H2O + Melitose → Sucrose + Galactose  (cytosol_0)
   Genes: (fig|1165092.3.peg.648) or RefSeq.1165092.3.ALYD01000004.CDS.134379.136571.rev

1865. sucrose glucohydrolase (modelB_rxn00575_c0)
   H2O + Sucrose → D Glucose + D Fructose  (cytosol_0)
   Genes: fig|1165092.3.peg.1921

1866. 2 6 dihydroxypseudooxynicotinehydrolase (modelB_rxn07346_c0)
   H2O + 2 6 Dihydroxypseudooxynicotine ⇌ H + 2 6 Dihydroxypyridine + 4 Methylaminobutyrate  (cytosol_0)
   Genes: fig|1165092.3.peg.356

1867. 5 6 Dihydrothymine NAD oxidoreductase (modelB_rxn01027_c0)
   NAD + Dihydrothymine ⇌ NADH + H + Thymine  (cytosol_0)
   Genes: (fig|1165092.3.peg.104) or RefSeq.1165092.3.ALYD01000001.CDS.113369.114460.rev

1868. R06935 (modelB_rxn04744_c0)
   H2O + NAD + 4 Hydroxymethylsalicylaldehyde ⇌ NADH + 2 H + 4 Hydroxymethylsalicylate  (cytosol_0)
   Genes: (fig|1165092.3.peg.1655) or RefSeq.1165092.3.ALYD01000016.CDS.25801.26883.rev

1869. 3D 3 54 Trihydroxycyclohexane 1 2 dione acylhydrolase decyclizing (modelB_rxn12147_c0)
   H2O + DKDI → H + 5 Deoxy glucuronic acid  (cytosol_0)
   Genes: fig|1165092.3.peg.356

1870. Lysophospholipase L2 2 acylglycerophosphotidate n C14 1 (modelB_rxn08819_c0)
   H2O + 2 tetradec 7 enoyl sn glycerol 3 phosphate → 2 H + Glycerol 3 phosphate + tetradecenoate  (cytosol_0)
   Genes: RefSeq.1165092.3.ALYD01000078.CDS.1054.1809.rev or (fig|1165092.3.peg.2274) or RefSeq.1165092.3.ALYD01000180.CDS.644.907.fwd or (fig|1165092.3.peg.3027) or RefSeq.1165092.3.ALYD01000161.CDS.1.615.fwd or RefSeq.1165092.3.ALYD01000030.CDS.26443.27387.rev

1871. biuret amidohydrolase (modelB_rxn03849_c0)
   H2O + Biuret ⇌ NH3 + Allophanate  (cytosol_0)
   Genes: (fig|1165092.3.peg.2226) or RefSeq.1165092.3.ALYD01000001.CDS.236782.237297.rev or (fig|1165092.3.peg.207)

1872. urea 1 carboxylate amidohydrolase (modelB_rxn00002_c0)
   H2O + 3 H + Allophanate → 2 CO2 + 2 NH3  (cytosol_0)
   Genes: (fig|1165092.3.peg.432) and (fig|1165092.3.peg.431)

1873. Precorrin 8X 11 12 methylmutase (modelB_rxn03512_c0)
   3 H + Precorrin 8 ⇌ Hydrogenobyrinate  (cytosol_0)
   Genes: RefSeq_._1165092_._3_._ALYD01000019_._CDS_._36572_._38380_._rev

1874. L Arabitol NADP 1 oxidoreductase (modelB_rxn01291_c0)
   NADP + L Lyxitol ⇌ NADPH + H + L Arabinose  (cytosol_0)
   Genes: fig|1165092.3.peg.2371

1875. L Arabinose aldose ketose isomerase (modelB_rxn01292_c0)
   L Arabinose ⇌ L Ribulose  (cytosol_0)
   Genes: (RefSeq.1165092.3.ALYD01000036.CDS.14015.15499.rev or (fig|1165092.3.peg.2457)) or (RefSeq.1165092.3.ALYD01000214.CDS.1.480.fwd or (fig|1165092.3.peg.1348))

1876. ATP L ribulose 5 phosphotransferase (modelB_rxn01763_c0)
   ATP + L Ribulose ⇌ ADP + H + L ribulose 5 phosphate  (cytosol_0)
   Genes: fig|1165092.3.peg.2455

1877. L ribulose 5 phosphate 3 epimerase (modelB_rxn02321_c0)
   L ribulose 5 phosphate ⇌ L Xylulose 5 phosphate  (cytosol_0)
   Genes: (fig|1165092.3.peg.1652) or (fig|1165092.3.peg.1052)

1878. 5 Aminopentanoate lipoate oxidoreductase cyclizing (modelB_rxn02029_c0)
   5 Aminopentanoate + Lipoate ⇌ D Proline + Dihydrolipoate  (cytosol_0)
   Genes: RefSeq_._1165092_._3_._ALYD01000015_._CDS_._63475_._64458_._rev

1879. hydroxycinnamoyl CoA anthocyanidin 3 5 diglucoside 5 O glucoside 6 O hydroxycinnamoyltransferase (modelB_rxn07720_c0)
   Caffeoyl CoA + Pelargonin ⇌ CoA + Pelargonidin 3 glucoside 5 caffeoylglucoside  (cytosol_0)
   Genes: fig|1165092.3.peg.1650

1880. 5 deoxy 5 fluorocytidine aminohydrolase (modelB_rxn11749_c0)
   H2O + H + 5 Deoxy 5 fluorocytidine ⇌ NH3 + Doxifluridine  (cytosol_0)
   Genes: RefSeq.1165092.3.ALYD01000027.CDS.17855.18538.fwd or (fig|1165092.3.peg.2146)

1881. R05594 (modelB_rxn03873_c0)
   2 H2O + 6 Ketoxycyclohex 1 ene 1 carboxyl CoA ⇌ H + 3 Hydroxypimelyl CoA  (cytosol_0)
   Genes: fig|1165092.3.peg.356

1882. 5 hydroxyisourate amidohydrolase (modelB_rxn04453_c0)
   H2O + 5 Hydroxyisourate → H + 5 Hydroxy 2 oxo 4 ureido 2 5 dihydro 1H imidazole 5 carboxylate  (cytosol_0)
   Genes: fig|1165092.3.peg.1099

1883. R06605 (modelB_rxn04457_c0)
   5 Hydroxy 2 oxo 4 ureido 2 5 dihydro 1H imidazole 5 carboxylate → CO2 + R Allantoin  (cytosol_0)
   Genes: unknown gene

1884. 6 phospho beta D glucosyl 1 4 D glucose 6 phosphoglucohydrolase (modelB_rxn00608_c0)
   H2O + cellobiose 6 phoshate → D Glucose + D glucose 6 phosphate  (cytosol_0)
   Genes: ((fig|1165092.3.peg.1954) or (fig|1165092.3.peg.1770)) or ((fig|1165092.3.peg.1954) or (fig|1165092.3.peg.1770))

1885. 2 Dehydro 3 deoxy L arabinonate hydro lyase (modelB_rxn01633_c0)
   2 Dehydro 3 deoxy L pentonate → H2O + 2 5 Dioxopentanoate  (cytosol_0)
   Genes: fig|1165092.3.peg.2972

1886. Succinyl CoA L homoserine O succinyltransferase (modelB_rxn01304_c0)
   Succinyl CoA + L Homoserine → CoA + O Succinyl L homoserine  (cytosol_0)
   Genes: (fig|1165092.3.peg.1424) or RefSeq.1165092.3.ALYD01000012.CDS.93806.94807.rev

1887. D mannonate hydro lyase (modelB_rxn03885_c0)
   D Mannonate → H2O + 2 keto 3 deoxygluconate  (cytosol_0)
   Genes: (fig|1165092.3.peg.2414) or RefSeq.1165092.3.ALYD01000034.CDS.29810.30916.rev or (fig|1165092.3.peg.362)

1888. ATP 1 phosphatidyl 1D myo inositol 4 phosphate 5 phosphotransferase (modelB_rxn06389_c0)
   ATP + Phosphatidylinositol 4 phosphate ⇌ ADP + Phosphatidylinositol 4 5 bisphosphate  (cytosol_0)
   Genes: RefSeq_._1165092_._3_._ALYD01000042_._CDS_._3173_._3673_._rev or RefSeq_._1165092_._3_._ALYD01000022_._CDS_._42536_._43075_._rev

1889. violaxanthin neoxanthin isomerase epoxide opening (modelB_rxn04760_c0)
   9 cis Neoxanthin ⇌ 9 cis Violaxanthin  (cytosol_0)
   Genes: (fig|1165092.3.peg.1873) or (fig|1165092.3.peg.366)

1890. ATP D galacturonate 1 phosphotransferase (modelB_rxn01455_c0)
   ATP + D Galacturonate ⇌ ADP + H + D Galacturonate 1 phosphate  (cytosol_0)
   Genes: RefSeq.1165092.3.ALYD01000005.CDS.8330.8947.fwd or (fig|1165092.3.peg.555) or (fig|1165092.3.peg.679) or RefSeq.1165092.3.ALYD01000003.CDS.24778.25395.rev or RefSeq.1165092.3.ALYD01000004.CDS.27723.29375.rev or (fig|1165092.3.peg.406) or RefSeq.1165092.3.ALYD01000069.CDS.1450.2085.rev

1891. 5 oxopent 3 ene 1 2 5 tricarboxylate carboxy lyase (modelB_rxn03041_c0)
   H + 5 Carboxy 2 oxohept 3 enedioate → CO2 + 2 Hydroxyhepta 2 4 dienedioate  (cytosol_0)
   Genes: fig|1165092.3.peg.423

1892. hydroxycinnamoyl CoA anthocyanidin 3 5 diglucoside 5 O glucoside 6 O hydroxycinnamoyltransferase (modelB_rxn07672_c0)
   4 Coumaroyl CoA + Cyanin ⇌ CoA + Cyanidin 3 O beta D glucoside 5 O 6 coumaroyl beta D glucoside  (cytosol_0)
   Genes: fig|1165092.3.peg.1650

1893. R06064 (modelB_rxn04133_c0)
   H2O + 5 Hydroxyisourate → CO2 + H + Allantoin  (cytosol_0)
   Genes: unknown gene

1894. GTP 8 9 hydrolase (modelB_rxn00302_c0)
   H2O + GTP → Formamidopyrimidine nucleoside triphosphate  (cytosol_0)
   Genes: fig|1165092.3.peg.2853

1895. 3 4 dihydroxyphenylethyleneglycol NAD oxidoreductase (modelB_rxn03333_c0)
   NAD + 3 4 Dihydroxyphenylethyleneglycol ⇌ NADH + H + 3 4 Dihydroxymandelaldehyde  (cytosol_0)
   Genes: (fig|1165092.3.peg.1449) or (fig|1165092.3.peg.2373) or (fig|1165092.3.peg.2818) or (fig|1165092.3.peg.1717) or (fig|1165092.3.peg.2440)

1896. D mannose 6 phosphate 1 6 phosphomutase (modelB_rxn01329_c0)
   D mannose 6 phosphate ⇌ D Mannose1 phosphate  (cytosol_0)
   Genes: (fig|1165092.3.peg.495) or RefSeq.1165092.3.ALYD01000021.CDS.25781.27475.fwd or RefSeq.1165092.3.ALYD01000003.CDS.127197.128879.rev or (fig|1165092.3.peg.1798)

1897. FADH2 NAD oxidoreductase (modelB_rxn08458_c0)
   NADH + FAD + 2 H ⇌ NAD + FADH2  (cytosol_0)
   Genes: fig|1165092.3.peg.1188

1898. R04857 (modelB_rxn03323_c0)
   H2O + 2 H + 5 Ureido 4 imidazole carboxylate ⇌ CO2 + NH3 + 5 Amino 4 imidazole carboxylate  (cytosol_0)
   Genes: (fig|1165092.3.peg.1186) or RefSeq.1165092.3.ALYD01000010.CDS.23625.24728.rev

1899. 2 3 Dihydroxy 3 methylbutanoate NADP oxidoreductase isomerizing (modelB_rxn02186_c0)
   NADPH + H + ALCTT ⇌ NADP + 2 3 Dihydroxy isovalerate  (cytosol_0)
   Genes: (RefSeq.1165092.3.ALYD01000004.CDS.42662.43681.rev or (fig|1165092.3.peg.567)) or (RefSeq.1165092.3.ALYD01000004.CDS.42662.43681.rev or (fig|1165092.3.peg.567))

1900. 2 3 Dihydroxy 3 methylbutanoate hydro lyase (modelB_rxn00898_c0)
   2 3 Dihydroxy isovalerate → H2O + 3 Methyl 2 oxobutanoate  (cytosol_0)
   Genes: (fig|1165092.3.peg.1300) or RefSeq.1165092.3.ALYD01000011.CDS.42415.44061.fwd or (fig|1165092.3.peg.1690)

1901. S Lactoylglutathione hydrolase (modelB_rxn01274_c0)
   H2O + R S Lactoylglutathione → GSH + H + D Lactate  (cytosol_0)
   Genes: (fig|1165092.3.peg.2004) or RefSeq.1165092.3.ALYD01000024.CDS.1660.2340.rev

1902. S Alkyl L cysteine S oxide alkyl sulfenate lyase (modelB_rxn06517_c0)
   S Alkyl L cysteine S oxide ⇌ Dehydroalanine + Alkyl sulfenate  (cytosol_0)
   Genes: fig|1165092.3.peg.801

1903. R05549 (modelB_rxn03838_c0)
   H2O + Manninotriose → Galactose + Melibiose  (cytosol_0)
   Genes: (fig|1165092.3.peg.648) or RefSeq.1165092.3.ALYD01000004.CDS.134379.136571.rev

1904. protoheme ferro lyase protoporphyrin forming (modelB_rxn00224_c0)
   Heme + 2 H → Protoporphyrin + Fe2  (cytosol_0)
   Genes: unknown gene

1905. protoporphyrinogen IX oxygen oxidoreductase (modelB_rxn02304_c0)
   6 H2O + 2 Protoporphyrin → 3 O2 + 2 ProtoporphyrinogenIX  (cytosol_0)
   Genes: unknown gene

1906. 5 6 7 8 tetrahydrofolate NAD oxidoreductase (modelB_rxn14120_c0)
   2 NADH + 2 H + Folate → 2 NAD + Tetrahydrofolate  (cytosol_0)
   Genes: unknown gene

1907. Uroporphyrinogen III carboxy lyase (modelB_rxn02288_c0)
   4 CO2 + CoproporphyrinogenIII → 4 H + UroporphyrinogenIII  (cytosol_0)
   Genes: unknown gene

1908. 2 Deoxyguanosine 5 monophosphate phosphohydrolase (modelA_rxn01445_c0)
   H2O + dGMP → Phosphate + Deoxyguanosine  (cytosol_0)
   Genes: RefSeq.1313290.3.CP005079.CDS.711910.714171.rev or RefSeq.1313290.3.CP005079.CDS.9885.11408.rev or (fig|1313290.3.peg.746)

1909. ATP deoxyguanosine 5 phosphotransferase (modelA_rxn01444_c0)
   ATP + Deoxyguanosine ⇌ ADP + H + dGMP  (cytosol_0)
   Genes: ((fig|1313290.3.peg.10) and (fig|1313290.3.peg.10)) or (fig|1313290.3.peg.10)

1910. Nicotinamide ribonucleotide phosphohydrolase (modelA_rxn01670_c0)
   H2O + Nicotinamide ribonucleotide → Phosphate + N Ribosylnicotinamide  (cytosol_0)
   Genes: RefSeq.1313290.3.CP005079.CDS.711910.714171.rev or RefSeq.1313290.3.CP005079.CDS.9885.11408.rev or (fig|1313290.3.peg.746)

1911. ATP N ribosylnicotinamide 5 phosphotransferase (modelA_rxn01671_c0)
   ATP + N Ribosylnicotinamide ⇌ ADP + H + Nicotinamide ribonucleotide  (cytosol_0)
   Genes: fig|1313290.3.peg.461

1912. ATP nicotinamide nucleotide adenylyltransferase (modelA_rxn00105_c0)
   ATP + Nicotinamide ribonucleotide ⇌ NAD + PPi  (cytosol_0)
   Genes: (fig|1313290.3.peg.499) or RefSeq.1313290.3.CP005079.CDS.496931.497908.rev

1913. ATP deoxyadenosine 5 phosphotransferase (modelA_rxn01508_c0)
   ATP + Deoxyadenosine ⇌ ADP + H + dAMP  (cytosol_0)
   Genes: (fig|1313290.3.peg.10) and (fig|1313290.3.peg.10)

1914. 2 Deoxyadenosine 5 monophosphate phosphohydrolase (modelA_rxn01507_c0)
   H2O + dAMP → Phosphate + Deoxyadenosine  (cytosol_0)
   Genes: RefSeq.1313290.3.CP005079.CDS.711910.714171.rev or RefSeq.1313290.3.CP005079.CDS.9885.11408.rev or (fig|1313290.3.peg.746)

1915. Sedoheptulose 1 7 bisphosphate 1 phosphohydrolase (modelB_rxn01345_c0)
   H2O + Sedoheptulose 1 7 bisphosphate → Phosphate + Sedoheptulose7 phosphate  (cytosol_0)
   Genes: fig|1165092.3.peg.2060